Fatty acid synthesis in an organism or community that the file does not name
Subsystem of SRR9205686.asm1 (Gibbons-Lab/2021_microbiome_course_data), a genome-scale metabolic model of an organism or community that the file does not name. It holds 4 reactions and 7 genes.
The model file names no subsystems; reactions are grouped by the subsystem or pathway that their identifiers have in BiGG, VMH, KEGG or MetaCyc, so a group may be only a fragment of its pathway.

reaction | equation | compartment | EC | gene rule | PMID
Fatty acid biosynthesis (n-C14:1) | Dodecanoyl-ACP (n-C12:0ACP) + 2 H+ + Malonyl-[acyl-carrier protein] + Nicotinamide adenine dinucleotide phosphate - reduced => Acyl carrier protein + CO2 + H2O + Nicotinamide adenine dinucleotide phosphate + Cis-tetradec-7-enoyl-[acyl-carrier protein] (n-C14:1) | cytosol | - | (k141_21_74 and k141_44_45 and k141_84_97 and k141_9_66) or (k141_21_74 and k141_44_45 and k141_80_27 and k141_84_97 and k141_9_66) | -
B-ketoacyl synthetase (octadecanoate) | Acetyl-CoA + 23 H+ + 8 Malonyl CoA + 16 Nicotinamide adenine dinucleotide phosphate - reduced => 8 CO2 + 9 Coenzyme A + 7 H2O + 16 Nicotinamide adenine dinucleotide phosphate + Octadecanoate (n-C18:0) | cytosol | 2.3.1.41 | (k141_66_4 and k141_80_27 and k141_84_97 and k141_9_66) or (k141_15_18 and k141_21_74 and k141_66_4 and k141_80_27 and k141_84_97 and k141_9_66) | -
B-ketoacyl synthetase (n-C18:1) | Acetyl-CoA + 22 H+ + 8 Malonyl CoA + 15 Nicotinamide adenine dinucleotide phosphate - reduced => 8 CO2 + 9 Coenzyme A + 7 H2O + 15 Nicotinamide adenine dinucleotide phosphate + Octadecenoate (n-C18:1) | cytosol | - | (k141_66_4 and k141_80_27 and k141_84_97 and k141_9_66) or (k141_15_18 and k141_21_74 and k141_66_4 and k141_80_27 and k141_84_97 and k141_9_66) | -
B-ketoacyl synthetase (n-C16:1) | Acetyl-CoA + 19 H+ + 7 Malonyl CoA + 13 Nicotinamide adenine dinucleotide phosphate - reduced => 7 CO2 + 8 Coenzyme A + 6 H2O + Hexadecenoate (n-C16:1) + 13 Nicotinamide adenine dinucleotide phosphate | cytosol | - | (k141_66_4 and k141_80_27 and k141_84_97 and k141_9_66) or (k141_15_18 and k141_21_74 and k141_66_4 and k141_80_27 and k141_84_97 and k141_9_66) | -